iCS382 (desmondlun/MOST): Spontaneous
Organism: Toxoplasma gondii
3 reactions.

reaction | equation | compartment | EC | gene rule | PMID
bicarbonate[c] | H2O + CO2 <-> H+ + HCO3- | cytosol | - | - | -
bicarbonate[a] | H2O + CO2 <-> H+ + HCO3- | apicoplast | - | - | -
bicarbonate[m] | CO2 + H2O <-> H+ + HCO3- | mitochondrion | - | - | -